EMBL GEMs Acetonema longum DSM 6540: NAD Metabolism
Organism: Acetonema longum DSM 6540
5 reactions and 2 genes.
The model file names no subsystems; reactions are grouped by the subsystem or pathway that their identifiers have in BiGG, VMH, KEGG or MetaCyc, so a group may be only a fragment of its pathway.

reaction | equation | compartment | EC | gene rule | PMID
Nicotinate-mononucleotide adenylyltransferase | ATP + Deamino-NAD+ + L-Glutamine + H2O => AMP + L-Glutamate + H+ + NAD+ + Diphosphate | cytosol | 6.3.5.1 | WP_004095147.1 | -
Nicotinamide ribonucleotide phosphohydrolase | H2O + NMN => Phosphate + N Ribosylnicotinamide C11H15N2O5 | cytosol | 3.1.3.5 | WP_004099250.1 | -
Purine nucleoside phosphorylase | Phosphate + N Ribosylnicotinamide C11H15N2O5 <=> H+ + Nicotinamide + Alpha-D-Ribose 1-phosphate | cytosol | 2.4.2.1 | - | -
Nicotinate D-ribonucleotide synthase (ATP) | ATP + Nicotinate D-ribonucleoside => ADP + H+ + Nicotinate D-ribonucleotide | cytosol | 2.7.1.173 | - | -
5'-nucleotidase | H2O + Nicotinate D-ribonucleotide => Phosphate + Nicotinate D-ribonucleoside | cytosol | 3.1.3.5 | WP_004099250.1 | -

Genes: WP_004095147.1, WP_004099250.1